AGORA 1.03 Neisseria subflava NJ9703: Transport, extracellular
Organism: Neisseria subflava NJ9703
153 reactions and 58 genes.

reaction | equation | compartment | EC | gene rule | PMID
2-Demethylmenaquinone 8 uptake via ABC transporter | 2-Demethylmenaquinone 8 [extracellular space] + ATP [cytosol] + H2O [cytosol] => 2-Demethylmenaquinone 8 [cytosol] + ADP [cytosol] + H+ [cytosol] + phosphate [cytosol] | several | - | - | -
2-Oxobutanoate transport via proton symport, reversible | 2-Oxobutanoate [extracellular space] + H+ [extracellular space] <=> 2-Oxobutanoate [cytosol] + H+ [cytosol] | several | - | - | -
L-Dopa transport in via proton symport | L-dopa [extracellular space] + H+ [extracellular space] => L-dopa [cytosol] + H+ [cytosol] | several | - | - | -
L-Dopa transport in via proton symport | 5-hydroxy-L-tryptophan [extracellular space] + H+ [extracellular space] => 5-hydroxy-L-tryptophan [cytosol] + H+ [cytosol] | several | - | - | -
Acetaldehyde Reversible Transport | acetaldehyde [extracellular space] <=> acetaldehyde [cytosol] | several | - | - | -
N-Acetyl-D-glucosamine transport via PEP:Pyr PTS | N-acetyl-D-glucosamine [extracellular space] + Phosphoenolpyruvate [cytosol] => N-acetyl-D-glucosamine 6-phosphate(2-) [cytosol] + pyruvate [cytosol] | several | - | unknown gene and g.2187.peg.1430 and unknown genes | -
acetate transporter | acetate [extracellular space] <=> acetate [cytosol] | several | - | - | -
adenine transport in via proton symport, reversible | Adenine [extracellular space] + H+ [extracellular space] <=> Adenine [cytosol] + H+ [cytosol] | several | - | - | -
Adenosine Transport Cnt3 | Adenosine [extracellular space] + H+ [extracellular space] <=> Adenosine [cytosol] + H+ [cytosol] | several | - | - | -
2-oxoglutarate reversible transport via symport | 2-Oxoglutarate [extracellular space] + H+ [extracellular space] <=> 2-Oxoglutarate [cytosol] + H+ [cytosol] | several | - | g.2187.peg.1961 | -
L-alanyl-L-aspartate transport via ABC system | L-alanyl-L-aspartate [extracellular space] + ATP [cytosol] + H2O [cytosol] => ADP [cytosol] + L-alanyl-L-aspartate [cytosol] + H+ [cytosol] + phosphate [cytosol] | several | - | (g.2187.peg.1196 or g.2187.peg.1299) or g.2187.peg.1666 or g.2187.peg.1042 | -
L-alanyl-L-glutamine transport via ABC system | L-alanyl-L-glutamine [extracellular space] + ATP [cytosol] + H2O [cytosol] => ADP [cytosol] + L-alanyl-L-glutamine [cytosol] + H+ [cytosol] + phosphate [cytosol] | several | - | (g.2187.peg.1299 or g.2187.peg.1196) or g.2187.peg.1666 or g.2187.peg.1042 | -
L-alanyl-L-glutamate transport via ABC system | L-alanyl-L-glutamate [extracellular space] + ATP [cytosol] + H2O [cytosol] => ADP [cytosol] + L-alanyl-L-glutamate [cytosol] + H+ [cytosol] + phosphate [cytosol] | several | - | (g.2187.peg.1196 or g.2187.peg.1299) or g.2187.peg.1666 or g.2187.peg.1042 | -
L-alanylglycine transport via ABC system | L-alanylglycine [extracellular space] + ATP [cytosol] + H2O [cytosol] => ADP [cytosol] + L-alanylglycine [cytosol] + H+ [cytosol] + phosphate [cytosol] | several | - | (g.2187.peg.1299 or g.2187.peg.1196) or g.2187.peg.1666 or g.2187.peg.1042 | -
L-alanyl-L-histidine transport via ABC system | L-alanyl-L-histidine [extracellular space] + ATP [cytosol] + H2O [cytosol] => ADP [cytosol] + L-alanyl-L-histidine [cytosol] + H+ [cytosol] + phosphate [cytosol] | several | - | (g.2187.peg.1299 or g.2187.peg.1196) or g.2187.peg.1666 or g.2187.peg.1042 | -
L-alanyl-L-leucine transport via ABC system | L-alanyl-L-leucine [extracellular space] + ATP [cytosol] + H2O [cytosol] => ADP [cytosol] + L-alanyl-L-leucine [cytosol] + H+ [cytosol] + phosphate [cytosol] | several | - | (g.2187.peg.1196 or g.2187.peg.1299) or g.2187.peg.1666 or g.2187.peg.1042 | -
L-alanyl-L-threonine transport via ABC system | L-alanyl-L-threonine [extracellular space] + ATP [cytosol] + H2O [cytosol] => ADP [cytosol] + L-alanyl-L-threonine [cytosol] + H+ [cytosol] + phosphate [cytosol] | several | - | (g.2187.peg.1299 or g.2187.peg.1196) or g.2187.peg.1666 or g.2187.peg.1042 | -
L-Alanine Reversible Transport via Proton Symport | L-alanine [extracellular space] + H+ [extracellular space] <=> L-alanine [cytosol] + H+ [cytosol] | several | - | - | -
Alanine-Sodium symporter | L-alanine [extracellular space] + Sodium [extracellular space] <=> L-alanine [cytosol] + Sodium [cytosol] | several | - | g.2187.peg.284 | -
arbutin transport via PEP:Pyr PTS | Arbutin [extracellular space] + Phosphoenolpyruvate [cytosol] => Arbutin 6-phosphate [cytosol] + pyruvate [cytosol] | several | - | unknown genes and g.2187.peg.1430 and unknown gene | -
L arginine transport in via proton symport | L-argininium(1+) [extracellular space] + H+ [extracellular space] => L-argininium(1+) [cytosol] + H+ [cytosol] | several | - | - | -
Y+Lat2 Utilized Transport | L-argininium(1+) [extracellular space] + Ornithine [cytosol] <=> L-argininium(1+) [cytosol] + Ornithine [extracellular space] | several | - | g.2187.peg.1119 | -
L-asparagine reversible transport via proton symport | L-asparagine [extracellular space] + H+ [extracellular space] <=> L-asparagine [cytosol] + H+ [cytosol] | several | - | g.2187.peg.260 | -
L-aspartate reversible transport via proton symport | L-aspartate(1-) [extracellular space] + H+ [extracellular space] <=> L-aspartate(1-) [cytosol] + H+ [cytosol] | several | - | unknown gene and g.2187.peg.260 | -
Calcium transport via proton antiport, irreversible | calcium(2+) [extracellular space] + H+ [cytosol] => calcium(2+) [cytosol] + H+ [extracellular space] | several | - | unknown gene | -
L-cysteinylglycine transport via ABC system | ATP [cytosol] + L-cysteinylglycine [extracellular space] + H2O [cytosol] => ADP [cytosol] + L-cysteinylglycine [cytosol] + H+ [cytosol] + phosphate [cytosol] | several | - | (g.2187.peg.1299 or g.2187.peg.1196) or g.2187.peg.1666 or g.2187.peg.1042 | -
choline transport via proton symport, reversible | Choline [extracellular space] + H+ [extracellular space] <=> Choline [cytosol] + H+ [cytosol] | several | - | g.2187.peg.1262 | -
CO2 Transporter via Diffusion | CO2 [extracellular space] <=> CO2 [cytosol] | several | - | unknown gene | -
cobalt transport in/out via permease (no H+) | Co2+ [cytosol] <=> Co2+ [extracellular space] | several | - | g.2187.peg.916 | -
cytosine transport in via proton symport | cytosine [extracellular space] + H+ [extracellular space] => cytosine [cytosol] + H+ [cytosol] | several | - | - | -
L-cysteine reversible transport via proton symport | L-cysteine [extracellular space] + H+ [extracellular space] <=> L-cysteine [cytosol] + H+ [cytosol] | several | - | - | -
Cytidine Transport in via Proton Symport, Reversible | Cytidine [extracellular space] + H+ [extracellular space] <=> Cytidine [cytosol] + H+ [cytosol] | several | - | - | -
Copper transport via ABC system | ATP [cytosol] + Cu2+ [extracellular space] + H2O [cytosol] => ADP [cytosol] + Cu2+ [cytosol] + H+ [cytosol] + phosphate [cytosol] | several | 3.6.3.4 | unknown gene | -
deoxyadenosine transport in via proton symport reversible | 2-deoxyadenosine [extracellular space] + H+ [extracellular space] <=> 2-deoxyadenosine [cytosol] + H+ [cytosol] | several | - | - | -
M-diaminopimelic acid ABC transport | meso-2,6-Diaminoheptanedioate [extracellular space] + ATP [cytosol] + H2O [cytosol] => meso-2,6-Diaminoheptanedioate [cytosol] + ADP [cytosol] + H+ [cytosol] + phosphate [cytosol] | several | - | unknown gene | -
Deoxyguanosine transport via proton symport reversible | Deoxyguanosine [extracellular space] + H+ [extracellular space] <=> Deoxyguanosine [cytosol] + H+ [cytosol] | several | - | - | -
Dopamine transport out via proton symport | dopaminium(1+) [cytosol] + H+ [cytosol] => dopaminium(1+) [extracellular space] + H+ [extracellular space] | several | - | - | -
D-Lactate Transport via Proton Symport | H+ [extracellular space] + (R)-lactate [extracellular space] <=> H+ [cytosol] + (R)-lactate [cytosol] | several | - | - | -
Ethanol Reversible Transport | ethanol [extracellular space] <=> ethanol [cytosol] | several | - | - | -
iron (II) transport via ABC system | ATP [cytosol] + Fe2+ [extracellular space] + H2O [cytosol] => ADP [cytosol] + Fe2+ [cytosol] + H+ [cytosol] + phosphate [cytosol] | several | - | g.2187.peg.2271 | -
iron (III) transport via ABC system | ATP [cytosol] + Fe3+ [extracellular space] + H2O [cytosol] => ADP [cytosol] + Fe3+ [cytosol] + H+ [cytosol] + phosphate [cytosol] | several | 3.6.3.30 | unknown gene | -
iron III transport | Fe3+ [extracellular space] => Fe3+ [cytosol] | several | - | g.2187.peg.1818 and g.2187.peg.1479 | -
iron (III) dicitrate transport via ABC system | ATP [cytosol] + 2 Citrate [extracellular space] + Fe3+ [extracellular space] + H2O [cytosol] => ADP [cytosol] + 2 Citrate [cytosol] + Fe3+ [cytosol] + H+ [cytosol] + phosphate [cytosol] | several | - | g.2187.peg.1556 or (g.2187.peg.1176 or g.2187.peg.1904) | -
formate transport in via proton symport | Formate [extracellular space] + H+ [extracellular space] <=> Formate [cytosol] + H+ [cytosol] | several | - | g.2187.peg.542 or g.2187.peg.1375 | -
D-fructose transport via PEP:Pyr PTS | D-Fructose [extracellular space] + Phosphoenolpyruvate [cytosol] => D-Fructose 1-phosphate [cytosol] + pyruvate [cytosol] | several | - | unknown genes and g.2187.peg.1430 and unknown genes | -
fumarate reversible transport via symport | Fumarate [extracellular space] + H+ [extracellular space] <=> Fumarate [cytosol] + H+ [cytosol] | several | - | g.2187.peg.260 | -
Galactitol transport via PEP:Pyr PTS | galactitol [extracellular space] + Phosphoenolpyruvate [cytosol] => Galactitol 1-phosphate [cytosol] + pyruvate [cytosol] | several | - | unknown gene and g.2187.peg.1430 and unknown genes | -
D-Galactose Transport via Proton Symport | D-Galactose [extracellular space] + 2 H+ [extracellular space] <=> D-Galactose [cytosol] + 2 H+ [cytosol] | several | - | g.2187.peg.163 | -
D-glucosamine transport via PEP:Pyr PTS | D-Glucosamine [extracellular space] + Phosphoenolpyruvate [cytosol] => D-Glucosamine 6-phosphate [cytosol] + pyruvate [cytosol] | several | - | g.2187.peg.1430 and unknown gene | -
Glycoaldehydye reversible transport | glycolaldehyde [extracellular space] <=> glycolaldehyde [cytosol] | several | - | - | -
D-glucose transport via ABC system | ATP [cytosol] + D-glucose [extracellular space] + H2O [cytosol] => ADP [cytosol] + D-glucose [cytosol] + H+ [cytosol] + phosphate [cytosol] | several | 3.6.3.17 | - | -
D-glucose transport via PEP:Pyr PTS | D-glucose [extracellular space] + Phosphoenolpyruvate [cytosol] => D-Glucose 6-phosphate [cytosol] + pyruvate [cytosol] | several | - | unknown genes and g.2187.peg.1430 and unknown gene | -
D-glucose transport in via proton symport | D-glucose [extracellular space] + H+ [extracellular space] => D-glucose [cytosol] + H+ [cytosol] | several | - | g.2187.peg.163 | -
L-glutamine transport via ABC system | ATP [cytosol] + L-glutamine [extracellular space] + H2O [cytosol] => ADP [cytosol] + L-glutamine [cytosol] + H+ [cytosol] + phosphate [cytosol] | several | 3.6.3.21 | (g.2187.peg.1044 or g.2187.peg.1093) and unknown genes | -
L-glutamine reversible transport via proton symport | L-glutamine [extracellular space] + H+ [extracellular space] <=> L-glutamine [cytosol] + H+ [cytosol] | several | - | - | -
L-glutamate transport via proton symport, reversible | L-glutamate(1-) [extracellular space] + H+ [extracellular space] <=> L-glutamate(1-) [cytosol] + H+ [cytosol] | several | - | - | -
Glycyl-L-asparagine transport via ABC system | ATP [cytosol] + Glycyl-L-asparagine [extracellular space] + H2O [cytosol] => ADP [cytosol] + Glycyl-L-asparagine [cytosol] + H+ [cytosol] + phosphate [cytosol] | several | - | (g.2187.peg.1196 or g.2187.peg.1299) or g.2187.peg.1666 or g.2187.peg.1042 | -
Glycyl-L-aspartate transport via ABC system | ATP [cytosol] + Glycyl-L-aspartate [extracellular space] + H2O [cytosol] => ADP [cytosol] + Glycyl-L-aspartate [cytosol] + H+ [cytosol] + phosphate [cytosol] | several | - | (g.2187.peg.1196 or g.2187.peg.1299) or g.2187.peg.1666 or g.2187.peg.1042 | -
glycolate transport via proton symport, reversible | glycolate [extracellular space] + H+ [extracellular space] <=> glycolate [cytosol] + H+ [cytosol] | several | - | - | -
Gly-Cys ABC transporter | ATP [cytosol] + Gly-Cys [extracellular space] + H2O [cytosol] => ADP [cytosol] + Gly-Cys [cytosol] + H+ [cytosol] + phosphate [cytosol] | several | - | (g.2187.peg.1299 or g.2187.peg.1196) or g.2187.peg.1666 or g.2187.peg.1042 | -
Glycerol Transport via Channel | Glycerol [cytosol] <=> Glycerol [extracellular space] | several | - | - | -
Glycyl-L-glutamine transport via ABC system | ATP [cytosol] + Glycyl-L-glutamine [extracellular space] + H2O [cytosol] => ADP [cytosol] + Glycyl-L-glutamine [cytosol] + H+ [cytosol] + phosphate [cytosol] | several | - | (g.2187.peg.1299 or g.2187.peg.1196) or g.2187.peg.1666 or g.2187.peg.1042 | -
Glycyl-L-glutamate transport via ABC system | ATP [cytosol] + Glycyl-L-glutamate [extracellular space] + H2O [cytosol] => ADP [cytosol] + Glycyl-L-glutamate [cytosol] + H+ [cytosol] + phosphate [cytosol] | several | - | (g.2187.peg.1196 or g.2187.peg.1299) or g.2187.peg.1666 or g.2187.peg.1042 | -
Transport of Glycylleucine by the Apical Pept1 Amino Acid Transporters | Glycylleucine [extracellular space] + H+ [extracellular space] => Glycylleucine [cytosol] + H+ [cytosol] | several | - | (g.2187.peg.1196 or g.2187.peg.1299) or g.2187.peg.1666 or g.2187.peg.1042 | -
Glycyl-L-methionine transport via ABC system | ATP [cytosol] + Glycyl-L-methionine [extracellular space] + H2O [cytosol] => ADP [cytosol] + Glycyl-L-methionine [cytosol] + H+ [cytosol] + phosphate [cytosol] | several | - | (g.2187.peg.1196 or g.2187.peg.1299) or g.2187.peg.1666 or g.2187.peg.1042 | -
Glycyl-L-phenylalanine transport via ABC system | ATP [cytosol] + Glycylphenylalanine [extracellular space] + H2O [cytosol] => ADP [cytosol] + Glycylphenylalanine [cytosol] + H+ [cytosol] + phosphate [cytosol] | several | - | (g.2187.peg.1299 or g.2187.peg.1196) or g.2187.peg.1666 or g.2187.peg.1042 | -
Glycyl-L-proline transport via ABC system | ATP [cytosol] + Glycylproline [extracellular space] + H2O [cytosol] => ADP [cytosol] + Glycylproline [cytosol] + H+ [cytosol] + phosphate [cytosol] | several | - | (g.2187.peg.1299 or g.2187.peg.1196) or g.2187.peg.1666 or g.2187.peg.1042 | -
Glycyl-L-tyrosine transport via ABC system | ATP [cytosol] + Glycyl-L-tyrosine [extracellular space] + H2O [cytosol] => ADP [cytosol] + Glycyl-L-tyrosine [cytosol] + H+ [cytosol] + phosphate [cytosol] | several | - | (g.2187.peg.1299 or g.2187.peg.1196) or g.2187.peg.1666 or g.2187.peg.1042 | -
glycine reversible transport via sodium symport | Glycine [extracellular space] + Sodium [extracellular space] <=> Glycine [cytosol] + Sodium [cytosol] | several | - | g.2187.peg.1057 | -
glutathione transport | Reduced glutathione [extracellular space] => Reduced glutathione [cytosol] | several | - | - | -
Transport of Guanine | Guanine [extracellular space] <=> Guanine [cytosol] | several | - | - | -
guanine transport in via proton symport | Guanine [extracellular space] + H+ [extracellular space] => Guanine [cytosol] + H+ [cytosol] | several | - | - | -
H2O Transport via Diffusion | H2O [extracellular space] <=> H2O [cytosol] | several | - | unknown gene | -
h2s transport (diffusion) | Hydrogen sulfide [extracellular space] <=> Hydrogen sulfide [cytosol] | several | - | - | -
Hexadecanoate transport via proton symport | H+ [extracellular space] + Hexadecanoate (n-C16:0) [extracellular space] => H+ [cytosol] + Hexadecanoate (n-C16:0) [cytosol] | several | - | g.2187.peg.112 | -
Heme transport via ABC system | ATP [cytosol] + H2O [cytosol] + Protoheme [extracellular space] => ADP [cytosol] + H+ [cytosol] + Protoheme [cytosol] + phosphate [cytosol] | several | 3.6.3.41 | unknown gene | -
Histamine transport out via proton symport | H+ [cytosol] + histamium [cytosol] => H+ [extracellular space] + histamium [extracellular space] | several | - | - | -
L-histidine reversible transport via proton symport | H+ [extracellular space] + L-histidine [extracellular space] <=> H+ [cytosol] + L-histidine [cytosol] | several | - | - | -
Hypoxanthine transport irreversible | Hypoxanthine [extracellular space] => Hypoxanthine [cytosol] | several | - | g.2187.peg.2139 | -
L-isoleucine reversible transport via proton symport | H+ [extracellular space] + L-isoleucine [extracellular space] <=> H+ [cytosol] + L-isoleucine [cytosol] | several | - | g.2187.peg.2000 | -
L-leucine reversible transport via proton symport | H+ [extracellular space] + L-leucine [extracellular space] <=> H+ [cytosol] + L-leucine [cytosol] | several | - | g.2187.peg.2000 | -
L-lysine reversible transport via proton symport | H+ [extracellular space] + L-lysinium(1+) [extracellular space] <=> H+ [cytosol] + L-lysinium(1+) [cytosol] | several | - | - | -
L-Lactate Reversible Transport via Proton Symport | H+ [extracellular space] + (S)-lactate [extracellular space] <=> H+ [cytosol] + (S)-lactate [cytosol] | several | - | g.2187.peg.524 | -
na1[c]/malate symporter | (S)-malate(2-) [extracellular space] + Sodium [extracellular space] <=> (S)-malate(2-) [cytosol] + Sodium [cytosol] | several | - | g.2187.peg.1961 | -
maltose transport via PEP:Pyr PTS | Maltose [extracellular space] + Phosphoenolpyruvate [cytosol] => Maltose 6-phosphate [cytosol] + pyruvate [cytosol] | several | - | unknown genes and g.2187.peg.1430 | -
L malate transport in via proton symport | H+ [extracellular space] + (S)-malate(2-) [extracellular space] => H+ [cytosol] + (S)-malate(2-) [cytosol] | several | - | g.2187.peg.260 or g.2187.peg.1961 | -
D-mannose transport via PEP:Pyr PTS | D-Mannose [extracellular space] + Phosphoenolpyruvate [cytosol] => D-Mannose 6-phosphate [cytosol] + pyruvate [cytosol] | several | - | unknown genes and g.2187.peg.1430 and unknown genes | -
L-methionyl-L-alanine transport via ABC system | ATP [cytosol] + H2O [cytosol] + L-methionyl-L-alanine [extracellular space] => ADP [cytosol] + H+ [cytosol] + L-methionyl-L-alanine [cytosol] + phosphate [cytosol] | several | - | (g.2187.peg.1299 or g.2187.peg.1196) or g.2187.peg.1666 or g.2187.peg.1042 | -
D-methionine transport via ABC system | ATP [cytosol] + H2O [cytosol] + D-Methionine [extracellular space] => ADP [cytosol] + H+ [cytosol] + D-Methionine [cytosol] + phosphate [cytosol] | several | - | g.2187.peg.2167 and unknown gene and g.2187.peg.2074 | -
L-methionine S-oxide transport via ABC system | ATP [cytosol] + H2O [cytosol] + L-Methionine Sulfoxide [extracellular space] => ADP [cytosol] + H+ [cytosol] + L-Methionine Sulfoxide [cytosol] + phosphate [cytosol] | several | - | g.2187.peg.2074 and unknown gene and g.2187.peg.2167 | -
L-methionine-S-oxide reductase, reversible | L-Methionine Sulfoxide + Reduced thioredoxin <=> H2O + L-methionine + Oxidized thioredoxin | cytosol | - | g.2187.peg.1131 | -
L-methionine reversible transport via proton symport | H+ [extracellular space] + L-methionine [extracellular space] <=> H+ [cytosol] + L-methionine [cytosol] | several | - | - | -
L-methionine R-oxide transport via ABC system | ATP [cytosol] + H2O [cytosol] + L-methionine-R-sulfoxide [extracellular space] => ADP [cytosol] + H+ [cytosol] + L-methionine-R-sulfoxide [cytosol] + phosphate [cytosol] | several | - | g.2187.peg.2074 and unknown gene and g.2187.peg.2167 | -
L-methionine transport via ABC system | ATP [cytosol] + H2O [cytosol] + L-methionine [extracellular space] => ADP [cytosol] + H+ [cytosol] + L-methionine [cytosol] + phosphate [cytosol] | several | - | unknown gene and g.2187.peg.2074 and g.2187.peg.2167 | -
Menaquinone Secretion/ Uptake (Menaquinone 8) | Menaquinone 8 [cytosol] <=> Menaquinone 8 [extracellular space] | several | - | - | -
mannitol transport via PEP:Pyr PTS | D-Mannitol [extracellular space] + Phosphoenolpyruvate [cytosol] => D-Mannitol 1-phosphate [cytosol] + pyruvate [cytosol] | several | - | unknown genes and g.2187.peg.1430 and unknown genes | -
manganese transport in via proton symport | H+ [extracellular space] + Mn2+ [extracellular space] => H+ [cytosol] + Mn2+ [cytosol] | several | - | unknown gene | -
Nitrous oxide transport, diffusion | Nitrous oxide [extracellular space] <=> Nitrous oxide [cytosol] | several | - | - | -
Nitrogen transport, diffusion | Nitrogen [extracellular space] <=> Nitrogen [cytosol] | several | - | - | -
Nicotinic acid transport by proton symport reversible | H+ [cytosol] + Nicotinate [cytosol] <=> H+ [extracellular space] + Nicotinate [extracellular space] | several | - | - | -
sodium transport out via proton antiport | H+ [extracellular space] + Sodium [cytosol] => H+ [cytosol] + Sodium [extracellular space] | several | - | g.2187.peg.2212 or (unknown gene and g.2187.peg.2212) | -
Transport of Ammonium ion | Ammonium [extracellular space] <=> Ammonium [cytosol] | several | - | - | -
nitrate transport via ABC system | ATP [cytosol] + H2O [cytosol] + Nitrate [extracellular space] => ADP [cytosol] + H+ [cytosol] + Nitrate [cytosol] + phosphate [cytosol] | several | - | g.2187.peg.1387 | -
O2 Transport (Diffusion) | O2 [extracellular space] <=> O2 [cytosol] | several | - | unknown gene | -
Octadecanoate transport via proton symport | H+ [extracellular space] + octadecanoate (n-C18:0) [extracellular space] => H+ [cytosol] + octadecanoate (n-C18:0) [cytosol] | several | - | g.2187.peg.112 | -
Fatty Acid Transport via Diffusion | octadecenoate (n-C18:1) [extracellular space] <=> octadecenoate (n-C18:1) [cytosol] | several | - | - | -
L-phenylalanine reversible transport via proton symport | H+ [extracellular space] + L-phenylalanine [extracellular space] <=> H+ [cytosol] + L-phenylalanine [cytosol] | several | - | - | -
phosphate transport via ABC system | ATP [cytosol] + H2O [cytosol] + phosphate [extracellular space] => ADP [cytosol] + H+ [cytosol] + 2 phosphate [cytosol] | several | 3.6.3.27 | - | -
Transport of Orthophosphate | H+ [extracellular space] + phosphate [extracellular space] <=> H+ [cytosol] + phosphate [cytosol] | several | - | g.2187.peg.2206 | -
Diphosphate export via proton symport | H+ [cytosol] + Diphosphate [cytosol] => H+ [extracellular space] + Diphosphate [extracellular space] | several | - | g.2187.peg.2206 | -
L-Proline Reversible Transport via Proton Symport | H+ [extracellular space] + L-proline [extracellular space] <=> H+ [cytosol] + L-proline [cytosol] | several | - | - | -
Na+/Proline-L Symporter | Sodium [extracellular space] + L-proline [extracellular space] => Sodium [cytosol] + L-proline [cytosol] | several | - | g.2187.peg.840 | -
Putrescine-ABC transport | ATP [cytosol] + H2O [cytosol] + Putrescine [extracellular space] => ADP [cytosol] + H+ [cytosol] + phosphate [cytosol] + Putrescine [cytosol] | several | 3.6.3.31 | unknown gene and g.2187.peg.1160 and unknown genes and g.2187.peg.1583 and unknown gene and g.2187.peg.1319 | -
Pyridoxamine transport via ECF transporter | ATP [cytosol] + H2O [cytosol] + Pyridoxamine [extracellular space] => ADP [cytosol] + H+ [cytosol] + phosphate [cytosol] + Pyridoxamine [cytosol] | several | - | - | -
Pyridoxine transport via ECF transporter | ATP [cytosol] + H2O [cytosol] + Pyridoxine [extracellular space] => ADP [cytosol] + H+ [cytosol] + phosphate [cytosol] + Pyridoxine [cytosol] | several | - | - | -
Pyridoxal transport via ECF transporter | ATP [cytosol] + H2O [cytosol] + Pyridoxal [extracellular space] => ADP [cytosol] + H+ [cytosol] + phosphate [cytosol] + Pyridoxal [cytosol] | several | - | - | -
Ubiquinone-8 uptake via ABC transporter | ATP [cytosol] + H2O [cytosol] + Ubiquinone-8 [extracellular space] => ADP [cytosol] + H+ [cytosol] + phosphate [cytosol] + Ubiquinone-8 [cytosol] | several | - | - | -
salicin transport via PEP:Pyr PTS | Phosphoenolpyruvate [cytosol] + Salicin [extracellular space] => pyruvate [cytosol] + Salicin 6-phosphate [cytosol] | several | - | unknown genes and g.2187.peg.1430 and unknown gene | -
D sorbitol transport via PEPPyr PTS | Phosphoenolpyruvate [cytosol] + D-glucitol [extracellular space] => pyruvate [cytosol] + D-Sorbitol 6-phosphate [cytosol] | several | - | unknown gene and g.2187.peg.1430 and unknown genes | -
L-serine reversible transport via proton symport | H+ [extracellular space] + L-serine [extracellular space] <=> H+ [cytosol] + L-serine [cytosol] | several | - | - | -
Siroheme transport via ABC system | ATP [cytosol] + H2O [cytosol] + Siroheme [extracellular space] => ADP [cytosol] + H+ [cytosol] + phosphate [cytosol] + Siroheme [cytosol] | several | - | - | -
sulfate transport in via proton symport | H+ [extracellular space] + sulfate [extracellular space] <=> H+ [cytosol] + sulfate [cytosol] | several | - | - | -
spermidine transport via ABC system | ATP [cytosol] + H2O [cytosol] + Spermidine [extracellular space] => ADP [cytosol] + H+ [cytosol] + phosphate [cytosol] + Spermidine [cytosol] | several | 3.6.3.31 | g.2187.peg.1160 and unknown gene and g.2187.peg.1319 and unknown gene and g.2187.peg.1583 and unknown genes | -
Dopamine transport out via proton symport | H+ [cytosol] + serotonin(1+) [cytosol] => H+ [extracellular space] + serotonin(1+) [extracellular space] | several | - | - | -
succinate transport via proton symport | H+ [extracellular space] + Succinate [extracellular space] <=> H+ [cytosol] + Succinate [cytosol] | several | - | g.2187.peg.260 | -
sucrose transport via PEP:Pyr PTS | Phosphoenolpyruvate [cytosol] + Sucrose [extracellular space] => pyruvate [cytosol] + Sucrose 6-phosphate [cytosol] | several | - | unknown gene and g.2187.peg.1430 and unknown genes | -
sulfate transport via ABC system | ATP [cytosol] + H2O [cytosol] + sulfate [extracellular space] => ADP [cytosol] + H+ [cytosol] + phosphate [cytosol] + sulfate [cytosol] | several | 3.6.3.25 | g.2187.peg.852 and (g.2187.peg.1968 or g.2187.peg.1589 or g.2187.peg.1170) and g.2187.peg.169 and g.2187.peg.222 | -
taurine transport via ABC system | ATP [cytosol] + H2O [cytosol] + Taurine [extracellular space] => ADP [cytosol] + H+ [cytosol] + phosphate [cytosol] + Taurine [cytosol] | several | 3.6.3.36 | g.2187.peg.1387 | -
Thymidine Transport in via Proton Symport Reversible | H+ [extracellular space] + Thymidine [extracellular space] <=> H+ [cytosol] + Thymidine [cytosol] | several | - | - | -
thiamine transport via ABC system | ATP [cytosol] + H2O [cytosol] + Thiamin [extracellular space] => ADP [cytosol] + H+ [cytosol] + phosphate [cytosol] + Thiamin [cytosol] | several | - | g.2187.peg.1328 and g.2187.peg.1877 and unknown gene | -
L-threonine reversible transport via proton symport | H+ [extracellular space] + L-threonine [extracellular space] <=> H+ [cytosol] + L-threonine [cytosol] | several | - | - | -
trehalose transport via PEP:Pyr PTS | Phosphoenolpyruvate [cytosol] + Trehalose [extracellular space] => pyruvate [cytosol] + alpha,alpha-Trehalose 6-phosphate [cytosol] | several | 2.7.1.69 | unknown genes and g.2187.peg.1430 and unknown gene | -
L-tryptophan reversible transport via proton symport | H+ [extracellular space] + L-tryptophan [extracellular space] <=> H+ [cytosol] + L-tryptophan [cytosol] | several | - | g.2187.peg.1658 | -
Tryptamine transport out via proton symport | H+ [cytosol] + tryptaminium [cytosol] => H+ [extracellular space] + tryptaminium [extracellular space] | several | - | - | -
thiosulfate transport via ABC system | ATP [cytosol] + H2O [cytosol] + thiosulfate(2-) [extracellular space] => ADP [cytosol] + H+ [cytosol] + phosphate [cytosol] + thiosulfate(2-) [cytosol] | several | 3.6.3.25 | (g.2187.peg.1968 or g.2187.peg.1589 or g.2187.peg.1170) or g.2187.peg.169 | -
Tetradecanoate transport via proton symport | H+ [extracellular space] + tetradecanoate (n-C14:0) [extracellular space] => H+ [cytosol] + tetradecanoate (n-C14:0) [cytosol] | several | - | g.2187.peg.112 | -
Tyramine transport in via proton symport reversible | H+ [extracellular space] + tyraminium [extracellular space] <=> H+ [cytosol] + tyraminium [cytosol] | several | - | - | -
L-tyrosine reversible transport via proton symport | H+ [extracellular space] + L-tyrosine [extracellular space] <=> H+ [cytosol] + L-tyrosine [cytosol] | several | - | - | -
uracil transport in via proton symport | H+ [extracellular space] + uracil [extracellular space] => H+ [cytosol] + uracil [cytosol] | several | - | g.2187.peg.541 | -
Uridine Transport in via Proton Symport Reversible | H+ [extracellular space] + Uridine [extracellular space] <=> H+ [cytosol] + Uridine [cytosol] | several | - | - | -
L-valine reversible transport via proton symport | H+ [extracellular space] + L-valine [extracellular space] <=> H+ [cytosol] + L-valine [cytosol] | several | - | g.2187.peg.2000 | -
xanthine transport in via proton symport | H+ [extracellular space] + Xanthine [extracellular space] => H+ [cytosol] + Xanthine [cytosol] | several | - | g.2187.peg.2161 | -
Major Facilitator (Mfs) Tcdb:2.A.18.6.3 | L-glutamate(1-) [extracellular space] + Sodium [extracellular space] => L-glutamate(1-) [cytosol] + Sodium [cytosol] | several | - | g.2187.peg.1360 | -
Major Facilitator(MFS) TCDB:2.A.1.14.6 | Chloride [extracellular space] <=> Chloride [cytosol] | several | - | g.2187.peg.1965 or g.2187.peg.2064 | -
cadmium transport out via antiport, reversible | Cadmium [cytosol] + H+ [extracellular space] + potassium [extracellular space] <=> Cadmium [extracellular space] + H+ [cytosol] + potassium [cytosol] | several | - | g.2187.peg.652 | -
potassium proton antiporter | H+ [extracellular space] + potassium [cytosol] <=> H+ [cytosol] + potassium [extracellular space] | several | - | g.2187.peg.817 or g.2187.peg.1272 | -
Zinc transport out via antiport | H+ [extracellular space] + potassium [extracellular space] + Zinc [cytosol] <=> H+ [cytosol] + potassium [cytosol] + Zinc [extracellular space] | several | - | g.2187.peg.652 | -
zinc transport via ABC system | ATP [cytosol] + H2O [cytosol] + Zinc [extracellular space] => ADP [cytosol] + H+ [cytosol] + phosphate [cytosol] + Zinc [cytosol] | several | 3.6.3.5 | g.2187.peg.808 and g.2187.peg.761 and g.2187.peg.694 | -
magnesium transport via ABC system | ATP [cytosol] + H2O [cytosol] + magnesium [extracellular space] => ADP [cytosol] + H+ [cytosol] + magnesium [cytosol] + phosphate [cytosol] | several | 3.6.3.2 | unknown gene | -
magnesium transport in/out via permease (no H+) | magnesium [cytosol] <=> magnesium [extracellular space] | several | - | g.2187.peg.495 or g.2187.peg.916 | -
propionate transporter, irreversible | propionate [cytosol] => propionate [extracellular space] | several | - | - | -
propionate transport in via proton symport irreversible | H+ [extracellular space] + propionate [extracellular space] => H+ [cytosol] + propionate [cytosol] | several | - | - | -
Propionate transport via proton symport reversible | H+ [cytosol] + propionate [cytosol] <=> H+ [extracellular space] + propionate [extracellular space] | several | - | - | -

Genes: g.2187.peg.1430, g.2187.peg.1961, g.2187.peg.1196, g.2187.peg.1299, g.2187.peg.1666, g.2187.peg.1042, g.2187.peg.284, g.2187.peg.260, g.2187.peg.652, g.2187.peg.1262, g.2187.peg.916, g.2187.peg.2271, g.2187.peg.1818, g.2187.peg.1479, g.2187.peg.1556, g.2187.peg.1176, g.2187.peg.1904, g.2187.peg.542, g.2187.peg.1375, g.2187.peg.163, g.2187.peg.1044, g.2187.peg.1093, g.2187.peg.1057, g.2187.peg.112, g.2187.peg.2139, g.2187.peg.2000, g.2187.peg.817, g.2187.peg.1272, g.2187.peg.524, g.2187.peg.2167, g.2187.peg.2074, g.2187.peg.1131, g.2187.peg.495, g.2187.peg.2212, g.2187.peg.1387, g.2187.peg.2206, g.2187.peg.840, g.2187.peg.1160, g.2187.peg.1583, g.2187.peg.1319, g.2187.peg.852, g.2187.peg.1968, g.2187.peg.1589, g.2187.peg.1170, g.2187.peg.169, g.2187.peg.222, g.2187.peg.1328, g.2187.peg.1877, g.2187.peg.1658, g.2187.peg.541, g.2187.peg.2161, g.2187.peg.808, g.2187.peg.761, g.2187.peg.694, g.2187.peg.1360, g.2187.peg.1119, g.2187.peg.1965, g.2187.peg.2064